Pathway: Nucleotide metabolism - Kosakonia sp. SMBL-WEM22
KEGG pathway kob01232
Organism: Kosakonia sp. SMBL-WEM22 (Prokaryotes > Bacteria > Enterobacteria > Kosakonia)
Derived from the reference map by orthology, which does not show that the pathway is active here.
Class: Pathway map

## Deoxyribonucleotide biosynthesis, ADP/GDP/CDP/UDP => dATP/dGTP/dCTP/dUTP (module M00053, complete in this genome)
(1) ADP => dADP. dADP + Thioredoxin disulfide + H2O <=> Thioredoxin + ADP (R02017, EC 1.17.4.1). Catalysed by ribonucleoside-diphosphate reductase alpha chain: nrdA (HF650_16020), nrdE (HF650_18760); ribonucleoside-diphosphate reductase beta chain: nrdB (HF650_16025), nrdF (HF650_18765).
(2) dADP <=> dATP. ATP + dADP <=> ADP + dATP (R01137, EC 2.7.4.6). Catalysed by nucleoside-diphosphate kinase: ndk (HF650_17585).
(3) New starting compound: GDP => dGDP. dGDP + Thioredoxin disulfide + H2O <=> GDP + Thioredoxin (R02019, EC 1.17.4.1). Catalysed by ribonucleoside-diphosphate reductase alpha chain: nrdA, nrdE; ribonucleoside-diphosphate reductase beta chain: nrdB, nrdF.
(4) dGDP <=> dGTP. ATP + dGDP <=> ADP + dGTP (R01857, EC 2.7.4.6). Catalysed by nucleoside-diphosphate kinase: ndk.
(5) New starting compound: CDP => dCDP. dCDP + Thioredoxin disulfide + H2O <=> Thioredoxin + CDP (R02024, EC 1.17.4.1). Catalysed by ribonucleoside-diphosphate reductase alpha chain: nrdA, nrdE; ribonucleoside-diphosphate reductase beta chain: nrdB, nrdF.
(6) dCDP <=> dCTP. ATP + dCDP <=> ADP + dCTP (R02326, EC 2.7.4.6). Catalysed by nucleoside-diphosphate kinase: ndk.
(7) New starting compound: UDP <=> dUDP. dUDP + Thioredoxin disulfide + H2O <=> Thioredoxin + UDP (R02018, EC 1.17.4.1). Catalysed by ribonucleoside-diphosphate reductase alpha chain: nrdA, nrdE; ribonucleoside-diphosphate reductase beta chain: nrdB, nrdF.
(8) dUDP <=> dUTP. ATP + dUDP <=> ADP + dUTP (R02331, EC 2.7.4.6). Catalysed by nucleoside-diphosphate kinase: ndk.

## Pyrimidine deoxyribonucleotide biosynthesis, UDP => dTTP (module M00938, complete in this genome)
(1) UDP <=> dUDP. Reaction R02018 (nrdA, nrdE, nrdB, nrdF), as in step 7 of module M00053.
(2) dUDP <=> dUTP. Reaction R02331 (ndk), as in step 8 of module M00053.
(3) dUTP => dUMP. dUTP + H2O <=> dUMP + Diphosphate (R02100, EC 3.6.1.23). Catalysed by dUTP diphosphatase: dut (HF650_00570).
(4) dUMP => dTMP. dUMP + 5,10-Methylenetetrahydrofolate <=> Dihydrofolate + dTMP (R02101, EC 2.1.1.45). Catalysed by thymidylate synthase: HF650_14925, thyA (HF650_19480).
(5) dTMP => dTDP. ATP + dTMP <=> ADP + dTDP (R02094, EC 2.7.4.9). Catalysed by dTMP kinase: HF650_09405.
(6) dTDP <=> dTTP. ATP + dTDP <=> ADP + dTTP (R02093, EC 2.7.4.6). Catalysed by nucleoside-diphosphate kinase: ndk.

## Guanine ribonucleotide biosynthesis, IMP => GDP,GTP (module M00050, complete in this genome)
(1) IMP => Xanthosine 5'-phosphate. IMP + NAD+ + H2O <=> Xanthosine 5'-phosphate + NADH + H+ (R01130, EC 1.1.1.205). Catalysed by IMP dehydrogenase: guaB (HF650_17525).
(2) Xanthosine 5'-phosphate => GMP. ATP + Xanthosine 5'-phosphate + Ammonia <=> AMP + Diphosphate + GMP (R01230, EC 6.3.5.2). Catalysed by GMP synthase (glutamine-hydrolysing): HF650_16590, guaA (HF650_17520), HF650_20940. Alternatively: ATP + Xanthosine 5'-phosphate + L-Glutamine + H2O <=> AMP + Diphosphate + GMP + L-Glutamate (R01231, EC 6.3.5.2). Catalysed by GMP synthase (glutamine-hydrolysing): HF650_16590, guaA, HF650_20940.
(3) GMP <=> GDP. ATP + GMP <=> ADP + GDP (R00332, EC 2.7.4.8). Catalysed by guanylate kinase: gmk (HF650_00335).
(4) GDP <=> GTP. ATP + GDP <=> ADP + GTP (R00330, EC 2.7.4.6). Catalysed by nucleoside-diphosphate kinase: ndk.

## Pyrimidine ribonucleotide biosynthesis, UMP => UDP/UTP,CDP/CTP (module M00052, complete in this genome)
(1) UMP <=> UDP. ATP + UMP <=> ADP + UDP (R00158, EC 2.7.4.22). Catalysed by uridylate kinase: pyrH (HF650_04595).
(2) UDP <=> UTP. ATP + UDP <=> ADP + UTP (R00156, EC 2.7.4.6). Catalysed by nucleoside-diphosphate kinase: ndk.
(3) UTP => CTP. ATP + UTP + Ammonia <=> ADP + Orthophosphate + CTP (R00571, EC 6.3.4.2). Catalysed by CTP synthase: pyrG (HF650_04940). Alternatively: ATP + UTP + L-Glutamine + H2O <=> ADP + Orthophosphate + CTP + L-Glutamate (R00573, EC 6.3.4.2). Catalysed by CTP synthase: pyrG.
(4) CTP <=> CDP. ATP + CDP <=> ADP + CTP (R00570, EC 2.7.4.6). Catalysed by nucleoside-diphosphate kinase: ndk.

## Adenine ribonucleotide degradation, AMP => Urate (module M00958, complete in this genome)
(1) AMP => IMP. Reaction R00181. No gene is listed for this step.
(2) IMP => Inosine. IMP + H2O <=> Inosine + Orthophosphate (R01126, EC 3.1.3.5, 3.1.3.-). Catalysed by 5'-nucleotidase: HF650_07160; 5'/3'-nucleotidase: HF650_15700, surE (HF650_19325); 5'-nucleotidase / UDP-sugar diphosphatase: HF650_01905, HF650_06035; GMP/IMP 5'-nucleotidase: yrfG (HF650_22045).
(3) From the substrate of step 1: AMP => Adenosine. AMP + H2O <=> Adenosine + Orthophosphate (R00183, EC 3.1.3.5). Catalysed by 5'-nucleotidase: HF650_07160; 5'/3'-nucleotidase: HF650_15700, surE; 5'-nucleotidase / UDP-sugar diphosphatase: HF650_01905, HF650_06035.
(4) Adenosine => Inosine. Adenosine + H2O <=> Inosine + Ammonia (R01560, EC 3.5.4.4). Catalysed by adenosine deaminase: add (HF650_10675); purine-nucleoside/S-methyl-5'-thioadenosine phosphorylase / adenosine deaminase: pgeF (HF650_17910).
(5) Inosine <=> Hypoxanthine. Inosine + Orthophosphate <=> Hypoxanthine + alpha-D-Ribose 1-phosphate (R01863, EC 2.4.2.1). Catalysed by purine-nucleoside phosphorylase: deoD (HF650_03785); purine-nucleoside/S-methyl-5'-thioadenosine phosphorylase / adenosine deaminase: pgeF; purine/pyrimidine-nucleoside phosphorylase: ppnP (HF650_05380).
(6) Hypoxanthine => Xanthine. Hypoxanthine + NAD+ + H2O <=> Xanthine + NADH + H+ (R01768, EC 1.17.1.4). Catalysed by xanthine dehydrogenase YagR molybdenum-binding subunit: HF650_05190; xanthine dehydrogenase YagS FAD-binding subunit: HF650_05195; xanthine dehydrogenase YagT iron-sulfur-binding subunit: paoA (HF650_05200).
(7) Xanthine => Urate. Xanthine + NAD+ + H2O <=> Urate + NADH + H+ (R02103, EC 1.17.1.4). Catalysed by xanthine dehydrogenase YagR molybdenum-binding subunit: HF650_05190; xanthine dehydrogenase YagS FAD-binding subunit: HF650_05195; xanthine dehydrogenase YagT iron-sulfur-binding subunit: paoA.

## Adenine ribonucleotide biosynthesis, IMP => ADP,ATP (module M00049, complete in this genome)
(1) IMP => N6-(1,2-Dicarboxyethyl)-AMP. GTP + IMP + L-Aspartate <=> GDP + Orthophosphate + N6-(1,2-Dicarboxyethyl)-AMP (R01135, EC 6.3.4.4). Catalysed by adenylosuccinate synthase: purA (HF650_02700).
(2) N6-(1,2-Dicarboxyethyl)-AMP => AMP. N6-(1,2-Dicarboxyethyl)-AMP <=> Fumarate + AMP (R01083, EC 4.3.2.2). Catalysed by adenylosuccinate lyase: purB (HF650_09600).
(3) AMP <=> ADP. ATP + AMP <=> 2 ADP (R00127, EC 2.7.4.3). Catalysed by adenylate kinase: adk (HF650_06015).
(4) ADP <=> ATP. ATP + NDP <=> ADP + Nucleoside triphosphate (R00331, EC 2.7.4.6). Catalysed by nucleoside-diphosphate kinase: ndk.

## Guanine ribonucleotide degradation, GMP => Urate (module M00959, partly present)
(1) GMP => Guanosine. GMP + H2O <=> Guanosine + Orthophosphate (R01227, EC 3.1.3.5, 3.1.3.-). Catalysed by 5'-nucleotidase: HF650_07160; 5'/3'-nucleotidase: HF650_15700, surE; 5'-nucleotidase / UDP-sugar diphosphatase: HF650_01905, HF650_06035; GMP/IMP 5'-nucleotidase: yrfG.
(2) Guanosine <=> Guanine. Guanosine + Orthophosphate <=> Guanine + alpha-D-Ribose 1-phosphate (R02147, EC 2.4.2.1). Catalysed by purine-nucleoside phosphorylase: deoD; purine-nucleoside/S-methyl-5'-thioadenosine phosphorylase / adenosine deaminase: pgeF; purine/pyrimidine-nucleoside phosphorylase: ppnP.
(3) Guanine => Xanthine. Reaction R01676. No gene is listed for this step.
(4) Xanthine => Urate. Reaction R02103 (HF650_05190, HF650_05195, paoA), as in step 7 of module M00958.

## Further reactions
* AMP => Adenine. AMP + H2O <=> Adenine + D-Ribose 5-phosphate (R00182, EC 3.2.2.4). Catalysed by AMP nucleosidase: HF650_15025; pyrimidine/purine-5'-nucleotide nucleosidase: HF650_04865.
* Adenine <=> AMP. AMP + Diphosphate <=> Adenine + 5-Phospho-alpha-D-ribose 1-diphosphate (R00190, EC 2.4.2.7). Catalysed by adenine phosphoribosyltransferase: apt (HF650_05990).
* Hypoxanthine => IMP. IMP + Diphosphate <=> Hypoxanthine + 5-Phospho-alpha-D-ribose 1-diphosphate (R01132, EC 2.4.2.8). Catalysed by hypoxanthine phosphoribosyltransferase: hpt (HF650_04415).
* GMP => IMP. IMP + Ammonia + NADP+ <=> GMP + NADPH + H+ (R01134, EC 1.7.1.7). Catalysed by GMP reductase: HF650_04290.
* dGTP => Deoxyguanosine. dGTP + H2O <=> Deoxyguanosine + Triphosphate (R01856, EC 3.1.5.1). Catalysed by dGTPase: dgt (HF650_04550).
* dGMP => Deoxyguanosine. dGMP + H2O <=> Deoxyguanosine + Orthophosphate (R01968, EC 3.1.3.5, 3.1.3.89). Catalysed by 5'-nucleotidase: HF650_07160; 5'/3'-nucleotidase: HF650_15700, surE; 5'-deoxynucleotidase: yfbR (HF650_16200); 5'-nucleotidase / UDP-sugar diphosphatase: HF650_01905, HF650_06035.
* Deoxyguanosine <=> Guanine. Deoxyguanosine + Orthophosphate <=> Guanine + 2-Deoxy-D-ribose 1-phosphate (R01969, EC 2.4.2.1). Catalysed by purine-nucleoside phosphorylase: deoD.
* Guanine => GMP. GMP + Diphosphate <=> Guanine + 5-Phospho-alpha-D-ribose 1-diphosphate (R01229, EC 2.4.2.22, 2.4.2.8). Catalysed by hypoxanthine phosphoribosyltransferase: hpt; xanthine phosphoribosyltransferase: gpt (HF650_05115).
* dGMP <=> dGDP. ATP + dGMP <=> ADP + dGDP (R02090, EC 2.7.4.8). Catalysed by guanylate kinase: gmk.
* CMP => Cytosine. CMP + H2O <=> Cytosine + D-Ribose 5-phosphate (R00510, EC 3.2.2.10). Catalysed by pyrimidine/purine-5'-nucleotide nucleosidase: HF650_04865.
* Cytosine => Uracil. Cytosine + H2O <=> Uracil + Ammonia (R00974, EC 3.5.4.1). Catalysed by cytosine/creatinine deaminase: HF650_21950.
* Uracil => UMP. UMP + Diphosphate <=> Uracil + 5-Phospho-alpha-D-ribose 1-diphosphate (R00966, EC 2.4.2.9). Catalysed by uracil phosphoribosyltransferase: upp (HF650_17315).
* UMP => Uridine. UMP + H2O <=> Uridine + Orthophosphate (R00963, EC 3.1.3.5, 3.1.3.-). Catalysed by 5'-nucleotidase: HF650_07160; 5'/3'-nucleotidase: HF650_15700, surE; pyrimidine 5'-nucleotidase: yjjG (HF650_03740); 5'-nucleotidase / UDP-sugar diphosphatase: HF650_01905, HF650_06035.
* Uridine => UMP. ATP + Uridine <=> ADP + UMP (R00964, EC 2.7.1.48). Catalysed by uridine kinase: udk (HF650_15400).
* UMP => Uracil. UMP + H2O <=> Uracil + D-Ribose 5-phosphate (R12955, EC 3.2.2.10). Catalysed by pyrimidine/purine-5'-nucleotide nucleosidase: HF650_04865.
* Uridine => UMP. GTP + Uridine <=> GDP + UMP (R00968, EC 2.7.1.48). Catalysed by uridine kinase: udk.
* Uridine => Uracil. Uridine + H2O <=> Uracil + D-Ribose (R01080, EC 3.2.2.3, 3.2.2.8). Catalysed by non-specific riboncleoside hydrolase: rihC (HF650_03990).
* Uridine <=> Uracil. Uridine + Orthophosphate <=> Uracil + alpha-D-Ribose 1-phosphate (R01876, EC 2.4.2.2, 2.4.2.3). Catalysed by uridine phosphorylase: udp (HF650_23225); purine/pyrimidine-nucleoside phosphorylase: ppnP.
* CMP => Cytidine. CMP + H2O <=> Cytidine + Orthophosphate (R00511, EC 3.1.3.5, 3.1.3.-). Catalysed by 5'-nucleotidase: HF650_07160; 5'/3'-nucleotidase: HF650_15700, surE; pyrimidine 5'-nucleotidase: yjjG; 5'-nucleotidase / UDP-sugar diphosphatase: HF650_01905, HF650_06035.
* Cytidine => CMP. ATP + Cytidine <=> ADP + CMP (R00513, EC 2.7.1.48). Catalysed by uridine kinase: udk.
* CMP <=> CDP. ATP + CMP <=> ADP + CDP (R00512, EC 2.7.4.25). Catalysed by CMP/dCMP kinase: cmk (HF650_08545).
* Cytidine => CMP. GTP + Cytidine <=> GDP + CMP (R00517, EC 2.7.1.48). Catalysed by uridine kinase: udk.
* Cytidine => Uridine. Cytidine + H2O <=> Uridine + Ammonia (R01878, EC 3.5.4.5). Catalysed by cytidine deaminase: cdd (HF650_15725).
* Cytidine => Cytosine. Cytidine + H2O <=> Cytosine + D-Ribose (R02137, EC 3.2.2.8). Catalysed by non-specific riboncleoside hydrolase: rihC.
* Cytidine <=> Cytosine. Cytidine + Orthophosphate <=> Cytosine + alpha-D-Ribose 1-phosphate (R02296, EC 2.4.2.2). Catalysed by purine/pyrimidine-nucleoside phosphorylase: ppnP.
* dCTP => dCMP. dCTP + H2O <=> dCMP + Diphosphate (R01668, EC 3.6.1.65). Catalysed by (d)CTP diphosphatase: HF650_10135.
* dUMP => dUDP. ATP + dUMP <=> ADP + dUDP (R02098, EC 2.7.4.9). Catalysed by dTMP kinase: HF650_09405.
* dUMP => Deoxyuridine. dUMP + H2O <=> Deoxyuridine + Orthophosphate (R02102, EC 3.1.3.5, 3.1.3.89, 3.1.3.-). Catalysed by 5'-nucleotidase: HF650_07160; 5'/3'-nucleotidase: HF650_15700, surE; 5'-deoxynucleotidase: yfbR; pyrimidine 5'-nucleotidase: yjjG; 5'-nucleotidase / UDP-sugar diphosphatase: HF650_01905, HF650_06035.
* Deoxyuridine => dUMP. ATP + Deoxyuridine <=> ADP + dUMP (R02099, EC 2.7.1.21). Catalysed by thymidine kinase: tdk (HF650_12355).
* dCMP => Deoxycytidine. dCMP + H2O <=> Deoxycytidine + Orthophosphate (R01664, EC 3.1.3.5, 3.1.3.89, 3.1.3.-). Catalysed by 5'-nucleotidase: HF650_07160; 5'/3'-nucleotidase: HF650_15700, surE; 5'-deoxynucleotidase: yfbR; pyrimidine 5'-nucleotidase: yjjG; 5'-nucleotidase / UDP-sugar diphosphatase: HF650_01905, HF650_06035.
* dCMP <=> dCDP. ATP + dCMP <=> ADP + dCDP (R01665, EC 2.7.4.25). Catalysed by CMP/dCMP kinase: cmk.
* Deoxycytidine => Deoxyuridine. Deoxycytidine + H2O <=> Deoxyuridine + Ammonia (R02485, EC 3.5.4.5). Catalysed by cytidine deaminase: cdd.
* dCTP => dUTP. dCTP + H2O <=> dUTP + Ammonia (R02325, EC 3.5.4.13). Catalysed by dCTP deaminase: dcd (HF650_15395).
* dTMP => Thymidine. dTMP + H2O <=> Thymidine + Orthophosphate (R01569, EC 3.1.3.5, 3.1.3.89, 3.1.3.-). Catalysed by 5'-nucleotidase: HF650_07160; 5'/3'-nucleotidase: HF650_15700, surE; 5'-deoxynucleotidase: yfbR; pyrimidine 5'-nucleotidase: yjjG; 5'-nucleotidase / UDP-sugar diphosphatase: HF650_01905, HF650_06035.
* Thymidine => dTMP. ATP + Thymidine <=> ADP + dTMP (R01567, EC 2.7.1.21). Catalysed by thymidine kinase: tdk.
* dTMP => Thymine. dTMP + H2O <=> Thymine + 2-Deoxy-D-ribose 1-phosphate (R12956, EC 3.2.2.10). Catalysed by pyrimidine/purine-5'-nucleotide nucleosidase: HF650_04865.
* Thymidine <=> Thymine. Thymidine + Orthophosphate <=> Thymine + 2-Deoxy-D-ribose 1-phosphate (R01570, EC 2.4.2.2, 2.4.2.4). Catalysed by thymidine phosphorylase: deoA (HF650_03775); purine/pyrimidine-nucleoside phosphorylase: ppnP.
* dTTP => dTMP. dTTP + H2O <=> dTMP + Diphosphate (R11323, EC 3.6.1.9, 3.6.1.-). Catalysed by nucleoside triphosphate diphosphatase: mazG (HF650_04935); nucleoside triphosphate pyrophosphatase: HF650_21430.
* Inosine <=> IMP. ATP + Inosine <=> ADP + IMP (R01131, EC 2.7.1.73). Catalysed by inosine kinase: HF650_06025.
* Adenosine <=> Adenine. Adenosine + Orthophosphate <=> Adenine + alpha-D-Ribose 1-phosphate (R01561, EC 2.4.2.1). Catalysed by purine-nucleoside phosphorylase: deoD; purine-nucleoside/S-methyl-5'-thioadenosine phosphorylase / adenosine deaminase: pgeF; purine/pyrimidine-nucleoside phosphorylase: ppnP.
* Xanthine => Xanthosine 5'-phosphate. Xanthosine 5'-phosphate + Diphosphate <=> Xanthine + 5-Phospho-alpha-D-ribose 1-diphosphate (R02142, EC 2.4.2.22, 2.4.2.8). Catalysed by hypoxanthine phosphoribosyltransferase: hpt; xanthine phosphoribosyltransferase: gpt.
* Xanthosine 5'-phosphate => Xanthosine. Xanthosine 5'-phosphate + H2O <=> Xanthosine + Orthophosphate (R02719, EC 3.1.3.5). Catalysed by 5'-nucleotidase: HF650_07160; 5'/3'-nucleotidase: HF650_15700, surE; 5'-nucleotidase / UDP-sugar diphosphatase: HF650_01905, HF650_06035.
* Xanthosine <=> Xanthine. Xanthosine + Orthophosphate <=> Xanthine + alpha-D-Ribose 1-phosphate (R02297, EC 2.4.2.1). Catalysed by purine-nucleoside phosphorylase: deoD; purine/pyrimidine-nucleoside phosphorylase: ppnP.
* ATP => AMP. ATP + H2O <=> AMP + Diphosphate (R00087, EC 3.6.1.9). Catalysed by nucleoside triphosphate diphosphatase: mazG.
* ATP => dATP. ATP + Formate <=> dATP + CO2 + H2O (R11634, EC 1.1.98.6). Catalysed by ribonucleoside-triphosphate reductase (formate): nrdD (HF650_03030).
* GTP => GMP. GTP + H2O <=> GMP + Diphosphate (R00426, EC 3.6.1.9). Catalysed by nucleoside triphosphate diphosphatase: mazG.
* GTP => dGTP. GTP + Formate <=> dGTP + CO2 + H2O (R11633, EC 1.1.98.6). Catalysed by ribonucleoside-triphosphate reductase (formate): nrdD.
* UTP => UMP. UTP + H2O <=> UMP + Diphosphate (R00662, EC 3.6.1.9, 3.6.1.-). Catalysed by nucleoside triphosphate diphosphatase: mazG; nucleoside triphosphate pyrophosphatase: HF650_21430; UTP pyrophosphatase: HF650_20840.
* UTP => dUTP. UTP + Formate <=> dUTP + CO2 + H2O (R11635, EC 1.1.98.6). Catalysed by ribonucleoside-triphosphate reductase (formate): nrdD.
* CTP => CMP. CTP + H2O <=> CMP + Diphosphate (R00515, EC 3.6.1.65, 3.6.1.9, 3.6.1.-). Catalysed by nucleoside triphosphate diphosphatase: mazG; nucleoside triphosphate pyrophosphatase: HF650_21430; (d)CTP diphosphatase: HF650_10135.
* CTP => dCTP. CTP + Formate <=> dCTP + CO2 + H2O (R11636, EC 1.1.98.6). Catalysed by ribonucleoside-triphosphate reductase (formate): nrdD.
* Guanosine <=> GMP. ATP + Guanosine <=> ADP + GMP (R01228, EC 2.7.1.73). Catalysed by inosine kinase: HF650_06025.
* XTP => Xanthosine 5'-phosphate. XTP + H2O <=> Xanthosine 5'-phosphate + Diphosphate (R02720, EC 3.6.1.66). Catalysed by XTP/dITP diphosphohydrolase: HF650_20125.
* dIDP <=> dITP. ATP + dIDP <=> ADP + dITP (R03530, EC 2.7.4.6). Catalysed by nucleoside-diphosphate kinase: ndk.
* dITP => 2'-Deoxyinosine 5'-phosphate. dITP + H2O <=> 2'-Deoxyinosine 5'-phosphate + Diphosphate (R03531, EC 3.6.1.66). Catalysed by XTP/dITP diphosphohydrolase: HF650_20125.
* 2'-Deoxyinosine 5'-phosphate => Deoxyinosine. 2'-Deoxyinosine 5'-phosphate + H2O <=> Deoxyinosine + Orthophosphate (R12958, EC 3.1.3.5, 3.1.3.89). Catalysed by 5'-nucleotidase: HF650_07160; 5'/3'-nucleotidase: HF650_15700, surE; 5'-deoxynucleotidase: yfbR; 5'-nucleotidase / UDP-sugar diphosphatase: HF650_01905, HF650_06035.
* Deoxyinosine <=> Hypoxanthine. Deoxyinosine + Orthophosphate <=> Hypoxanthine + 2-Deoxy-D-ribose 1-phosphate (R02748, EC 2.4.2.1). Catalysed by purine-nucleoside phosphorylase: deoD.
* XTP => XDP. XTP + H2O <=> XDP + Orthophosphate (R12589, EC 3.6.1.73). Catalysed by inosine/xanthosine triphosphatase: yjjX (HF650_03835).
* ITP => IDP. ITP + H2O <=> IDP + Orthophosphate (R00719, EC 3.6.1.73). Catalysed by inosine/xanthosine triphosphatase: yjjX.
* IDP <=> ITP. ATP + IDP <=> ADP + ITP (R00722, EC 2.7.4.6). Catalysed by nucleoside-diphosphate kinase: ndk.
* dAMP <=> dADP. ATP + dAMP <=> ADP + dADP (R01547, EC 2.7.4.3). Catalysed by adenylate kinase: adk.
* dAMP => Deoxyadenosine. dAMP + H2O <=> Deoxyadenosine + Orthophosphate (R02088, EC 3.1.3.5, 3.1.3.89). Catalysed by 5'-nucleotidase: HF650_07160; 5'/3'-nucleotidase: HF650_15700, surE; 5'-deoxynucleotidase: yfbR; 5'-nucleotidase / UDP-sugar diphosphatase: HF650_01905, HF650_06035.
* Deoxyadenosine => Deoxyinosine. Deoxyadenosine + H2O <=> Deoxyinosine + Ammonia (R02556, EC 3.5.4.4). Catalysed by adenosine deaminase: add.
* Deoxyadenosine <=> Adenine. Deoxyadenosine + Orthophosphate <=> Adenine + 2-Deoxy-D-ribose 1-phosphate (R02557, EC 2.4.2.1). Catalysed by purine-nucleoside phosphorylase: deoD.

## Modules complete in this genome
* Adenine ribonucleotide biosynthesis, IMP => ADP,ATP (M00049)
* Guanine ribonucleotide biosynthesis, IMP => GDP,GTP (M00050)
* Pyrimidine ribonucleotide biosynthesis, UMP => UDP/UTP,CDP/CTP (M00052)
* Deoxyribonucleotide biosynthesis, ADP/GDP/CDP/UDP => dATP/dGTP/dCTP/dUTP (M00053)
* Pyrimidine deoxyribonucleotide biosynthesis, UDP => dTTP (M00938)
* Adenine ribonucleotide degradation, AMP => Urate (M00958)
